Iron uptake and metabolism in an organism or community that the file does not name
Subsystem of 947_or_mb1_mdr_rdr_dp_mb2_lib_bz_fix (JorgeAEP/JorgeEspejel_MasterThesis), a genome-scale metabolic model of an organism or community that the file does not name. It holds 7 reactions and 8 genes.
The model file names no subsystems; reactions are grouped by the subsystem or pathway that their identifiers have in BiGG, VMH, KEGG or MetaCyc, so a group may be only a fragment of its pathway.

- ATP [cytosol] + Fe(III)dicitrate [periplasm] + H2O [cytosol] => ADP [cytosol] + Fe(III)dicitrate [cytosol] + H+ [cytosol] + Phosphate [cytosol]. Iron transport from ferric dicitrate via ABC system  periplasm, encoded by BCAAOG_03114.
- 2 Citrate + Iron (Fe3+) <=> Fe(III)dicitrate in the cytosol. Ferric dicitrate chelation, spontaneous (no gene).
- Reduced FMN + 2 Fe(III)dicitrate => 4 Citrate + 2 Fe2+ + FMN + 2 H+ in the cytosol. Ferric dicitrate reductase  fmn, encoded by BCAAOG_00380.
- Ferrypyoverdine P putida KT2440 specific [extracellular space] + H+ [periplasm] => Ferrypyoverdine P putida KT2440 specific [periplasm] + H+ [cytosol]. Ferrypioverdine  Pputida specific  Ton dependent transport, encoded by BCAAOG_00739 and BCAAOG_00740 and BCAAOG_03428.
- 2 Ferrypyoverdine P putida KT2440 specific + Reduced pyrroloquinoline-quinone <=> 2 Fe2+ + 2 H+ + Pyrroloquinoline-quinone + 2 Pyoverdine P putida specific in the periplasm. Ferrypyoverdine  dissociation reduction  Pputida specific, no gene assigned.
- ATP [cytosol] + H2O [cytosol] + Pyoverdine P putida specific [periplasm] => ADP [cytosol] + H+ [cytosol] + Phosphate [cytosol] + Pyoverdine P putida specific [extracellular space]. Pyoverdine export system, encoded by BCAAOG_00798 and BCAAOG_00799 and BCAAOG_03295.
- Iron (Fe3+) + Pyoverdine P putida specific <=> Ferrypyoverdine P putida KT2440 specific in the extracellular space. Ferripyoverdine complex formation  P putida KT2440 specific, spontaneous (no gene).